1262801.0 (lanl/friendlyNets): Streptomycin biosynthesis
Organism: Clostridium sp. CAG:389
5 reactions and 5 genes.
The model file names no subsystems; reactions are grouped by the subsystem or pathway that their identifiers have in BiGG, VMH, KEGG or MetaCyc, so a group may be only a fragment of its pathway.

reaction | equation | compartment | EC | gene rule | PMID
rxn01675_c0: dTTP:alpha-D-glucose-1-phosphate thymidylyltransferase | Glucose-1-phosphate + TTP -> PPi + dTDPglucose | cytosol | 2.7.7.24 | CDE91172.1 | -
rxn01997_c0: dTDPglucose 4,6-hydro-lyase | dTDPglucose -> H2O + dTDP-4-oxo-6-deoxy-D-glucose | cytosol | 4.2.1.46 | CDE91174.1 | -
rxn02000_c0: dTDP-4-dehydro-6-deoxy-D-glucose 3,5-epimerase | dTDP-4-oxo-6-deoxy-D-glucose <-> dTDP-4-oxo-L-rhamnose | cytosol | 5.1.3.13 | CDE91173.1 | -
rxn02003_c0: dTDP-6-deoxy-L-mannose:NADP+ 4-oxidoreductase | dTDP-rhamnose + NADP <-> NADPH + H+ + dTDP-4-oxo-L-rhamnose | cytosol | 1.1.1.133 | CDE91171.1 | -
rxn00216_c0: ATP:D-glucose 6-phosphotransferase | ATP + D-Glucose -> ADP + H+ + D-glucose-6-phosphate | cytosol | 2.7.1.1, 2.7.1.2 | CDE90750.1 | -